A KEGG organism pathway
Organism: Methylosinus sp. 3S-1 (Prokaryotes > Bacteria > Alphaproteobacteria > Methylosinus)
Genes are placed on KEGG's reference pathway by orthology. The organism may not use every step.
Only part of this genome's gene assignments is listed here.

[Reaction sequence 1 (genes listed for only part of it)]
Step 1: L-Glutamate => L-Glutamyl-tRNA(Glu). tRNA(Glu) + L-Glutamate + ATP <=> L-Glutamyl-tRNA(Glu) + Diphosphate + AMP (R05578, EC 6.1.1.17). Catalysed by glutamyl-tRNA synthetase: gltX_1 (Ms3S1_09420), gltX_2 (Ms3S1_17910).
Step 2: L-Glutamyl-tRNA(Glu) => (S)-4-Amino-5-oxopentanoate. Reaction R04109.
Step 3: (S)-4-Amino-5-oxopentanoate => 5-Aminolevulinate. Reaction R02272.
Step 4: 5-Aminolevulinate => Porphobilinogen. 2 5-Aminolevulinate <=> Porphobilinogen + 2 H2O (R00036, EC 4.2.1.24). Catalysed by porphobilinogen synthase: hemB (Ms3S1_02250).
Step 5: Porphobilinogen => Hydroxymethylbilane. 4 Porphobilinogen + H2O <=> Hydroxymethylbilane + 4 Ammonia (R00084, EC 2.5.1.61). Catalysed by hydroxymethylbilane synthase: hemC (Ms3S1_12940).
Step 6: Hydroxymethylbilane => Uroporphyrinogen III. Reaction R03165.
Step 7: Uroporphyrinogen III => Coproporphyrinogen III. Uroporphyrinogen III <=> Coproporphyrinogen III + 4 CO2 (R03197, EC 4.1.1.37). Catalysed by uroporphyrinogen decarboxylase: hemE (Ms3S1_25230).
Step 8: Coproporphyrinogen III => Protoporphyrinogen IX. Coproporphyrinogen III + 2 S-Adenosyl-L-methionine <=> Protoporphyrinogen IX + 2 CO2 + 2 L-Methionine + 2 5'-Deoxyadenosine (R06895, EC 1.3.98.3). Catalysed by oxygen-independent coproporphyrinogen III oxidase: hemN (Ms3S1_12470).
Step 9: Protoporphyrinogen IX => Protoporphyrin. Reaction R03222 or R09489 or R12605.
Step 10: Protoporphyrin => Heme. Reaction R00310.

[Reaction sequence 2 (genes listed for only part of it)]
Step 1: L-Glutamyl-tRNA(Glu) => (S)-4-Amino-5-oxopentanoate. Reaction R04109.
Step 2: (S)-4-Amino-5-oxopentanoate => 5-Aminolevulinate. Reaction R02272.
Step 3: 5-Aminolevulinate => Porphobilinogen. Reaction R00036 (hemB), as in step 4 of reaction sequence 1.
Step 4: Porphobilinogen => Hydroxymethylbilane. Reaction R00084 (hemC), as in step 5 of reaction sequence 1.
Step 5: Hydroxymethylbilane => Uroporphyrinogen III. Reaction R03165.
Step 6: Uroporphyrinogen III => Precorrin 2. 2 S-Adenosyl-L-methionine + Uroporphyrinogen III <=> 2 S-Adenosyl-L-homocysteine + Precorrin 2 (R03194, EC 2.1.1.107). Catalysed by uroporphyrin-III C-methyltransferase / precorrin-2 dehydrogenase / sirohydrochlorin ferrochelatase: cysG (Ms3S1_41830).
Step 7: Precorrin 2 => Sirohydrochlorin. Precorrin 2 + NAD+ <=> Sirohydrochlorin + NADH + H+ (R03947, EC 1.3.1.76). Catalysed by uroporphyrin-III C-methyltransferase / precorrin-2 dehydrogenase / sirohydrochlorin ferrochelatase: cysG.
Step 8: Sirohydrochlorin => Siroheme. Siroheme + 2 H+ <=> Fe2+ + Sirohydrochlorin (R02864, EC 4.99.1.4). Catalysed by uroporphyrin-III C-methyltransferase / precorrin-2 dehydrogenase / sirohydrochlorin ferrochelatase: cysG.

[Further reactions]
* Cobalt-factor III => Cobalt-precorrin 4. S-Adenosyl-L-methionine + Cobalt-factor III + Reduced acceptor <=> S-Adenosyl-L-homocysteine + Cobalt-precorrin 4 + Acceptor (R11580, EC 2.1.1.272). Catalysed by precorrin-3B C17-methyltransferase / cobalt-factor III methyltransferase: cobJ (Ms3S1_19020).
* Cobalt-precorrin 4 => Cobalt-precorrin 5A. Cobalt-precorrin 4 + S-Adenosyl-L-methionine <=> Cobalt-precorrin 5A + S-Adenosyl-L-homocysteine (R05810, EC 2.1.1.271). Catalysed by precorrin-4/cobalt-precorrin-4 C11-methyltransferase: cobM (Ms3S1_19060).
* Precorrin 3A => Precorrin 3B. Precorrin 3A + Oxygen + NADH + H+ <=> Precorrin 3B + NAD+ + H2O (R05217, EC 1.14.13.83). Catalysed by precorrin-3B synthase: cobG (Ms3S1_18990).
* Precorrin 3B => Precorrin 4. S-Adenosyl-L-methionine + Precorrin 3B <=> S-Adenosyl-L-homocysteine + Precorrin 4 (R05180, EC 2.1.1.131). Catalysed by precorrin-3B C17-methyltransferase / cobalt-factor III methyltransferase: cobJ.
* Precorrin 4 => Precorrin 5. S-Adenosyl-L-methionine + Precorrin 4 <=> S-Adenosyl-L-homocysteine + Precorrin 5 (R05181, EC 2.1.1.133). Catalysed by precorrin-4/cobalt-precorrin-4 C11-methyltransferase: cobM.
* Precorrin 5 => Precorrin 6X. Precorrin 6X + Acetate + S-Adenosyl-L-homocysteine <=> Precorrin 5 + S-Adenosyl-L-methionine + H2O (R05219, EC 2.1.1.152). Catalysed by precorrin-6A synthase: cobF (Ms3S1_19080).
* Hydrogenobyrinate a,c diamide => Cob(II)yrinate a,c diamide. Hydrogenobyrinate a,c diamide + Cobalt ion + ATP + H2O <=> Cob(II)yrinate a,c diamide + Orthophosphate + ADP + H+ (R05227, EC 6.6.1.2). Catalysed by cobaltochelatase CobT: cobT_2 (Ms3S1_20110).
* Cob(II)yrinate a,c diamide => Adenosyl cobyrinate a,c diamide. 2 ATP + 2 Cob(II)yrinate a,c diamide + [Reduced NADPH---hemoprotein reductase] <=> 2 Triphosphate + 2 Adenosyl cobyrinate a,c diamide + [Oxidized NADPH---hemoprotein reductase] (R12184, EC 2.5.1.17). Catalysed by cob(I)alamin adenosyltransferase: cobO (Ms3S1_35240).
* Adenosyl cobyrinate hexaamide => Adenosyl cobinamide. ATP + Adenosyl cobyrinate hexaamide + (R)-1-Aminopropan-2-ol <=> ADP + Orthophosphate + Adenosyl cobinamide (R07302, EC 6.3.1.10). Catalysed by cobalamin biosynthesis protein CobC: cobD (Ms3S1_04880).
* Adenosyl cobinamide => Adenosyl cobinamide phosphate. Adenosyl cobinamide + ATP <=> Adenosyl cobinamide phosphate + ADP (R05221, EC 2.7.1.156). Catalysed by adenosylcobinamide kinase / adenosylcobinamide-phosphate guanylyltransferase: cobU (Ms3S1_04890).
* Adenosyl cobinamide => Adenosyl cobinamide phosphate. Adenosyl cobinamide + GTP <=> Adenosyl cobinamide phosphate + GDP (R06558, EC 2.7.1.156). Catalysed by adenosylcobinamide kinase / adenosylcobinamide-phosphate guanylyltransferase: cobU.
* Adenosyl cobyrinate hexaamide => Adenosyl cobinamide phosphate. Adenosyl cobyrinate hexaamide + D-1-Aminopropan-2-ol O-phosphate + ATP <=> Adenosyl cobinamide phosphate + ADP + Orthophosphate (R06529, EC 6.3.1.10). Catalysed by cobalamin biosynthesis protein CobC: cobD.
* Adenosyl cobinamide phosphate => Adenosine-GDP-cobinamide. Adenosyl cobinamide phosphate + GTP <=> Adenosine-GDP-cobinamide + Diphosphate (R05222, EC 2.7.7.62). Catalysed by adenosylcobinamide kinase / adenosylcobinamide-phosphate guanylyltransferase: cobU.
* Glycine => 5-Aminolevulinate. Succinyl-CoA + Glycine <=> 5-Aminolevulinate + CoA + CO2 (R00830, EC 2.3.1.37). Catalysed by 5-aminolevulinate synthase: hemA (Ms3S1_37890).
* Cob(I)yrinate a,c diamide => Adenosyl cobyrinate a,c diamide. Cob(I)yrinate a,c diamide + ATP <=> Adenosyl cobyrinate a,c diamide + Triphosphate (R05220, EC 2.5.1.17). Catalysed by cob(I)alamin adenosyltransferase: cobO.
* Uroporphyrinogen I => Coproporphyrinogen I. Uroporphyrinogen I <=> Coproporphyrinogen I + 4 CO2 (R04972, EC 4.1.1.37). Catalysed by uroporphyrinogen decarboxylase: hemE.
* Fe2+ => Fe3+. Oxygen + 4 Fe2+ + 4 H+ <=> 4 Fe3+ + 2 H2O (R00078, EC 1.16.3.1). Catalysed by bacterioferritin: bfr (Ms3S1_31510).
* Cob(I)alamin => Cobamide coenzyme. ATP + Cob(I)alamin <=> Triphosphate + Cobamide coenzyme (R01492, EC 2.5.1.17). Catalysed by cob(I)alamin adenosyltransferase: cobO.
* Cobinamide => Adenosyl cobinamide. ATP + Cobinamide <=> Triphosphate + Adenosyl cobinamide (R07268, EC 2.5.1.17). Catalysed by cob(I)alamin adenosyltransferase: cobO.

This pathway is Porphyrin metabolism - Methylosinus sp. 3S-1.
KEGG pathway myss00860
Class: Metabolism > Metabolism of cofactors and vitamins
